iYL1228 (lolmomarchal/BMI_206_project): Purine Metabolism
Organism: Klebsiella pneumoniae subsp. pneumoniae MGH 78578
6 reactions and 9 genes.

reaction | equation | compartment | EC | gene rule | PMID
__iYL1228__ADD: adenine deaminase | Adenine + H+ + H2O -> Hypoxanthine + Ammonium | cytoplasm | - | KPN_02554 | -
__iYL1228__XAND: xanthine dehydrogenase | H2O + NAD+ + Xanthine -> H+ + NADH + Urate | cytoplasm | - | KPN_01661 | -
__iYL1228__URIC: uricase | 2 H2O + O2 + Urate -> Allantoin + CO2 + Hydrogen peroxide | cytoplasm | - | KPN_01663 and KPN_01666 and KPN_01665 and KPN_01788 | -
__iYL1228__ALLTN: allantoinase | Allantoin + H2O -> Allantoate + H+ | cytoplasm | - | KPN_01787 | -
__iYL1228__ALLTAMH: allantoate amidohydrolase | Allantoate + 2 H+ + 2 H2O -> CO2 + 2 Ammonium + (-)-Ureidoglycolate | cytoplasm | - | KPN_01761 | -
__iYL1228__UGLYCH: Ureidoglycolate hydrolase | 2 H+ + H2O + (-)-Ureidoglycolate -> CO2 + Glyoxylate + 2 Ammonium | cytoplasm | - | KPN_01762 | -

Genes: KPN_02554, KPN_01761, KPN_01787, KPN_01762, KPN_01663, KPN_01666, KPN_01665, KPN_01788, KPN_01661